bile acid 7beta-dehydroxylation in an organism or community that the file does not name
Subsystem of SRR22360822_bin.23 (ParkinsonLab/Chicken_microbiome), a genome-scale metabolic model of an organism or community that the file does not name. It holds 6 reactions and 2 genes.

1. 3alpha-Hydroxy-5beta-cholanate:NAD+ oxidoreductase (rxn02890_c0), EC 1.1.1.52
   NAD + Lithocholate ⇌ H+ + NADH + 3-Oxo-5beta-cholanate  (cytosol)
   Genes: k141_147409_3677_5242

2. 3,7,12-trioxo-5beta-cholanate dehydrogenase (rxn21854_c0), EC 1.1.1.52
   NAD + Cholate ⇌ H+ + NADH + (5beta,7alpha,12alpha)-7,12-dihydroxy-3-oxocholan-24-oate  (cytosol)
   Genes: k141_147409_3677_5242

3. rxn43871_c0, EC 1.3.1.114
   H+ + NADH + 12-alpha-hydroxy-3 oxochol-4-enoate → NAD + (5beta,12alpha)-12-hydroxy-3-oxocholan-24-oate  (cytosol)
   Genes: k141_147409_2544_3668

4. 3alpha-hydroxycholanate dehydrogenase (NAD+) utilizing DCA (rxn45097_c0), EC 1.1.1.52
   NAD + Deoxycholate ⇌ H+ + NADH + (5beta,12alpha)-12-hydroxy-3-oxocholan-24-oate  (cytosol)
   Genes: k141_147409_3677_5242

5. 3-alpha hydroxysteroid dehydrogenase, NAD+ dependent (rxn90075_c0), EC 1.1.1.52
   NAD [cytosol] + Cholate [extracellular space] ⇌ H+ [cytosol] + NADH [cytosol] + (5beta,7alpha,12alpha)-7,12-dihydroxy-3-oxocholan-24-oate [extracellular space]
   Genes: k141_147409_3677_5242

6. 3-dehydro-bile acid Δ4,6-reductase (rxn90082_c0), EC 1.3.1.114
   H+ + NADH + 3-oxochol-4-en-24-oate-c0 → NAD + 3-Oxo-5beta-cholanate  (cytosol)
   Genes: k141_147409_2544_3668

Genes: k141_147409_3677_5242, k141_147409_2544_3668